L-tyrosine degradation III in an organism or community that the file does not name
Subsystem of MAG1 (Sahak212/metabolic_models), a genome-scale metabolic model of an organism or community that the file does not name. It holds 3 reactions and 5 genes.

1. L-Tryptophan:2-oxoglutarate aminotransferase (rxn00483_c0), EC 2.6.1.1, 2.6.1.57, 2.6.1.27
   2-Oxoglutarate + L-Tryptophan <-> L-Glutamate + Indolepyruvate  (cytosol)
   Genes: gnl_Prokka_MAG1_2_858536_857388 or gnl_Prokka_MAG1_2_1263379_1262255 or gnl_Prokka_MAG1_2_1451300_1450218 or gnl_Prokka_MAG1_2_898472_899629

2. L-Phenylalanine:2-oxoglutarate aminotransferase (rxn00493_c0), EC 2.6.1.1, 2.6.1.57, 2.6.1.27
   2-Oxoglutarate + L-Phenylalanine <-> L-Glutamate + Phenylpyruvate  (cytosol)
   Genes: gnl_Prokka_MAG1_2_858536_857388 or gnl_Prokka_MAG1_2_1263379_1262255 or gnl_Prokka_MAG1_2_579815_578625 or gnl_Prokka_MAG1_2_1451300_1450218 or gnl_Prokka_MAG1_2_898472_899629

3. 5-Hydroxy-L-tryptophan:2-oxoglutarate aminotransferase (rxn01947_c0), EC 2.6.1.1, 2.6.1.57, 2.6.1.27
   2-Oxoglutarate + 5-Hydroxy-L-tryptophan <-> L-Glutamate + 5-Hydroxyindolepyruvate  (cytosol)
   Genes: gnl_Prokka_MAG1_2_858536_857388 or gnl_Prokka_MAG1_2_1263379_1262255 or gnl_Prokka_MAG1_2_1451300_1450218 or gnl_Prokka_MAG1_2_898472_899629